B_producta (DriesClose/Validation-PaRMMoSaHN): UDP-N-acetylmuramoyl-pentapeptide biosynthesis III (meso-diaminopimelate containing)
Organism: an organism or community that the file does not name
8 reactions and 7 genes.

reaction | equation | compartment | EC | gene rule | PMID
Phosphoenolpyruvate:UDP-N-acetyl-D-glucosamine 1-carboxyvinyl-transferase | Phosphoenolpyruvate + UDP-N-acetylglucosamine -> Phosphate + UDP-N-acetylglucosamine enolpyruvate | cytosol | 2.5.1.7 | OCPOBL_02185 or OCPOBL_18440 | -
UDP-N-acetylmuramate:NADP+ oxidoreductase | H+ + NADH + UDP-N-acetylglucosamine enolpyruvate -> NAD + UDP-MurNAc | cytosol | 1.3.1.98, 1.1.1.158 | OCPOBL_24645 | -
UDP-N-acetylmuramate:L-alanine ligase (ADP-forming) | ATP + L-Alanine + UDP-MurNAc -> Phosphate + H+ + ADP + UDP-N-acetylmuramoyl-L-alanine | cytosol | 6.3.2.8 | OCPOBL_22150 | -
UDP-N-acetylmuramate:NADP+ oxidoreductase | H+ + NADPH + UDP-N-acetylglucosamine enolpyruvate -> NADP + UDP-MurNAc | cytosol | 1.3.1.98, 1.1.1.158 | OCPOBL_24645 | -
D-AlanineD-Alanine ligase (ADP-forming) | ATP + 2 D-Alanine -> Phosphate + H+ + ADP + Ala-Ala | cytosol | 6.3.2.4 | OCPOBL_21795 | -
UDP-N-acetylmuramoyl-L-alanyl-D-glutamyl-L-lysine:alanyl-D-alanine ligase (ADP-forming) | ATP + Ala-Ala + UDP-N-acetylmuramoyl-L-alanyl-D-glutamyl-L-lysine -> Phosphate + H+ + ADP + UDP-N-acetylmuramoyl-L-alanyl-D-glutamyl-L-lysyl-D-alanyl-D-alanine | cytosol | 6.3.2.10 | OCPOBL_21800 | -
UDP-N-acetylmuramoyl-L-alanyl-D-glutamyl-meso-2,6-diaminoheptanedioate:D-alanyl-D-alanine ligase(ADP-forming) | ATP + Ala-Ala + UDP-N-acetylmuramoyl-L-alanyl-D-gamma-glutamyl-meso-2-6-diaminopimelate -> Phosphate + H+ + ADP + UDP-N-acetylmuramoyl-L-alanyl-D-glutamyl-6-carboxy-L-lysyl-D-alanyl- D-alanine | cytosol | 6.3.2.10 | OCPOBL_21800 | -
UDP-N-acetylmuramoyl-L-alanyl-D-glutamate:(L)-meso-2,6-diaminoheptanedioate gamma-ligase (ADP-forming) | ATP + meso-2,6-Diaminopimelate + UDP-N-acetylmuramoyl-L-alanyl-D-glutamate -> Phosphate + H+ + ADP + UDP-N-acetylmuramoyl-L-alanyl-D-gamma-glutamyl-meso-2-6-diaminopimelate | cytosol | 6.3.2.13 | OCPOBL_02075 | -